2-Oxocarboxylic acid metabolism - Plasmodium vinckei vinckei
KEGG pathway pvv01210
Organism: Plasmodium vinckei vinckei (Eukaryotes > Protists > Alveolates > Apicomplexans)
Genes are placed on KEGG's reference pathway by orthology. The organism may not use every step.
Class: Pathway map

## Citrate cycle, first carbon oxidation, oxaloacetate => 2-oxoglutarate (module M00010, complete in this genome)
1. Oxaloacetate + Acetyl-CoA => Citrate. Citrate + CoA <=> Acetyl-CoA + H2O + Oxaloacetate (R00351, EC 2.3.3.1). Catalysed by citrate synthase: PVVCY_0500720.
2. Citrate => Isocitrate. Citrate <=> cis-Aconitate + H2O (R01325, EC 4.2.1.3). Catalysed by aconitate hydratase: PVVCY_1305830. Then: Isocitrate <=> cis-Aconitate + H2O (R01900, EC 4.2.1.3). Catalysed by aconitate hydratase: PVVCY_1305830. Alternatively: Citrate <=> Isocitrate (R01324, EC 4.2.1.3). Catalysed by aconitate hydratase: PVVCY_1305830.
3. Isocitrate => 2-Oxoglutarate. Isocitrate + NADP+ <=> Oxalosuccinate + NADPH + H+ (R01899, EC 1.1.1.42). Catalysed by isocitrate dehydrogenase: PVVCY_1306170. Then: Oxalosuccinate <=> 2-Oxoglutarate + CO2 (R00268, EC 1.1.1.42). Catalysed by isocitrate dehydrogenase: PVVCY_1306170. Alternatively: Isocitrate + NADP+ <=> 2-Oxoglutarate + CO2 + NADPH + H+ (R00267, EC 1.1.1.42). Catalysed by isocitrate dehydrogenase: PVVCY_1306170.

## Further reactions
- Links 2-Oxoglutarate + L-Phenylalanine and L-Glutamate + Phenylpyruvate. L-Phenylalanine + 2-Oxoglutarate <=> Phenylpyruvate + L-Glutamate (R00694, EC 2.6.1.1). Catalysed by aspartate aminotransferase, mitochondrial: PVVCY_0300320.
- Links 2-Oxoglutarate + L-Tyrosine and L-Glutamate + 3-(4-Hydroxyphenyl)pyruvate. L-Tyrosine + 2-Oxoglutarate <=> 3-(4-Hydroxyphenyl)pyruvate + L-Glutamate (R00734, EC 2.6.1.1). Catalysed by aspartate aminotransferase, mitochondrial: PVVCY_0300320.
- 2-Oxoglutarate => Succinyl-CoA. 2-Oxoglutarate + CoA + NAD+ <=> Succinyl-CoA + CO2 + NADH + H+ (R08549, EC 1.2.1.105). Catalysed by 2-oxoglutarate dehydrogenase E1 component: PVVCY_0700990; dihydrolipoyl dehydrogenase: PVVCY_0701470, PVVCY_1404900; 2-oxoglutarate dehydrogenase E2 component (dihydrolipoamide succinyltransferase): PVVCY_1402060.
- 2-Oxoadipate => Glutaryl-CoA. 2-Oxoadipate + CoA + NAD+ <=> Glutaryl-CoA + CO2 + NADH + H+ (R01933, EC 1.2.1.-). Catalysed by dihydrolipoyl dehydrogenase: PVVCY_0701470, PVVCY_1404900; 2-oxoglutarate dehydrogenase E2 component (dihydrolipoamide succinyltransferase): PVVCY_1402060.
- Pyruvate => Acetyl-CoA. Pyruvate + CoA + NAD+ <=> Acetyl-CoA + CO2 + NADH + H+ (R00209, EC 1.2.1.104). Catalysed by pyruvate dehydrogenase E1 component subunit alpha: PVVCY_0902250; pyruvate dehydrogenase E1 component subunit beta: PVVCY_1301180; dihydrolipoyl dehydrogenase: PVVCY_0701470, PVVCY_1404900; pyruvate dehydrogenase E2 component (dihydrolipoyllysine-residue acetyltransferase): PVVCY_0500550.
- 3-Methyl-2-oxobutanoic acid => 2-Methylpropanoyl-CoA. 3-Methyl-2-oxobutanoic acid + CoA + NAD+ <=> 2-Methylpropanoyl-CoA + CO2 + NADH + H+ (R01210, EC 1.2.1.25). Catalysed by 2-oxoisovalerate dehydrogenase E1 component subunit alpha: PVVCY_1401330; 2-oxoisovalerate dehydrogenase E1 component subunit beta: PVVCY_1100510; dihydrolipoyl dehydrogenase: PVVCY_0701470, PVVCY_1404900; 2-oxoisovalerate dehydrogenase E2 component (dihydrolipoyl transacylase): PVVCY_0400290.
- (S)-3-Methyl-2-oxopentanoic acid => (S)-2-Methylbutanoyl-CoA. (S)-3-Methyl-2-oxopentanoic acid + CoA + NAD+ <=> (S)-2-Methylbutanoyl-CoA + CO2 + NADH + H+ (R03171, EC 1.2.1.25). Catalysed by 2-oxoisovalerate dehydrogenase E1 component subunit alpha: PVVCY_1401330; 2-oxoisovalerate dehydrogenase E1 component subunit beta: PVVCY_1100510; dihydrolipoyl dehydrogenase: PVVCY_0701470, PVVCY_1404900; 2-oxoisovalerate dehydrogenase E2 component (dihydrolipoyl transacylase): PVVCY_0400290.
- Oxaloacetate <=> L-Aspartate. L-Aspartate + 2-Oxoglutarate <=> Oxaloacetate + L-Glutamate (R00355, EC 2.6.1.1). Catalysed by aspartate aminotransferase, mitochondrial: PVVCY_0300320.
- 4-Methyl-2-oxopentanoate => 3-Methylbutanoyl-CoA. 4-Methyl-2-oxopentanoate + CoA + NAD+ <=> 3-Methylbutanoyl-CoA + CO2 + NADH + H+ (R01651, EC 1.2.1.25). Catalysed by 2-oxoisovalerate dehydrogenase E1 component subunit alpha: PVVCY_1401330; 2-oxoisovalerate dehydrogenase E1 component subunit beta: PVVCY_1100510; dihydrolipoyl dehydrogenase: PVVCY_0701470, PVVCY_1404900; 2-oxoisovalerate dehydrogenase E2 component (dihydrolipoyl transacylase): PVVCY_0400290.

## Modules complete in this genome
- Citrate cycle, first carbon oxidation, oxaloacetate => 2-oxoglutarate (M00010)
- Pyruvate oxidation, pyruvate => acetyl-CoA (M00307)
